A KEGG organism pathway
Organism: Serratia ficaria (Prokaryotes > Bacteria > Enterobacteria > Serratia) (part 9 of 10)
Derived from the reference map by orthology, which does not show that the pathway is active here.

Further reactions:
Maltose <=> D-Glucose. Amylose + n D-Glucose <=> n Maltose (R05196, EC 2.4.1.25). Catalysed by 4-alpha-glucanotransferase: malQ.
Tetrahydrobiopterin <=> 7,8-Dihydrobiopterin. Tetrahydrobiopterin + NADP+ <=> 7,8-Dihydrobiopterin + NADPH + H+ (R11765, EC 1.5.1.3). Catalysed by dihydrofolate reductase: folA.
L-Ornithine <=> L-Proline. L-Ornithine <=> L-Proline + Ammonia (R00671, EC 4.3.1.12). Catalysed by ornithine cyclodeaminase: SAMEA4384070_0399.
O-Acetyl-L-serine <=> S-Sulfo-L-cysteine. O-Acetyl-L-serine + Thiosulfate <=> S-Sulfo-L-cysteine + Acetate (R03132, EC 2.5.1.144). Catalysed by S-sulfo-L-cysteine synthase (O-acetyl-L-serine-dependent): cysM (SAMEA4384070_3583).
Naringenin <=> Naringenin 7-O-beta-D-glucoside. Naringenin 7-O-beta-D-glucoside + H2O <=> Naringenin + beta-D-Glucose (R13081, EC 3.2.1.21). Catalysed by beta-glucosidase: bglX.
L-2,4-Diaminobutanoate <=> 1,3-Diaminopropane. L-2,4-Diaminobutanoate <=> 1,3-Diaminopropane + CO2 (R07650, EC 4.1.1.86). Catalysed by L-2,4-diaminobutyrate decarboxylase: ddc_1 (SAMEA4384070_2485).
(S)-4-Hydroxymandelonitrile <=> Dhurrin. Dhurrin + H2O <=> (S)-4-Hydroxymandelonitrile + beta-D-Glucose (R10035, EC 3.2.1.21). Catalysed by beta-glucosidase: bglX.
Reduced FMN <=> FMN. Reduced FMN + NADP+ <=> FMN + NADPH + H+ (R05706, EC 1.5.1.38). Catalysed by FMN reductase: ssuE.
Reduced FMN <=> Prenylated FMNH2. Dimethylallyl phosphate + Reduced FMN <=> Prenylated FMNH2 + Orthophosphate (R11225, EC 2.5.1.129). Catalysed by flavin prenyltransferase: pad1.
2-Hydroxyhepta-2,4-dienedioate <=> 2,4-Dihydroxyhept-2-enedioate. 2-Hydroxyhepta-2,4-dienedioate + H2O <=> 2,4-Dihydroxyhept-2-enedioate (R06897, EC 4.2.1.-). Catalysed by 2-oxo-hept-3-ene-1,7-dioate hydratase: mhpD (SAMEA4384070_0657).
2-Oxohept-3-enedioate <=> 2,4-Dihydroxyhept-2-enedioate. 2-Oxohept-3-enedioate + H2O <=> 2,4-Dihydroxyhept-2-enedioate (R04132, EC 4.2.1.-). Catalysed by 2-oxo-hept-3-ene-1,7-dioate hydratase: mhpD.
L-Ribulose 5-phosphate <=> L-Ribulose. ATP + L-Ribulose <=> ADP + L-Ribulose 5-phosphate (R02439, EC 2.7.1.16). Catalysed by L-ribulokinase: araB_1.
S-(Hydroxymethyl)glutathione <=> S-Formylglutathione. S-(Hydroxymethyl)glutathione + NAD+ <=> S-Formylglutathione + NADH + H+ (R06983, EC 1.1.1.284). Catalysed by S-(hydroxymethyl)glutathione dehydrogenase / alcohol dehydrogenase: frmA.
S-Formylglutathione <=> Formate. S-Formylglutathione + H2O <=> Formate + Glutathione (R00527, EC 3.1.2.12). Catalysed by S-formylglutathione hydrolase: yeiG (SAMEA4384070_1593).
Trimethylamine <=> Trimethylamine N-oxide. Trimethylamine + 2 Ferricytochrome c + H2O <=> Trimethylamine N-oxide + 2 Ferrocytochrome c + 2 H+ (R02560, EC 1.7.2.3). Catalysed by trimethylamine-N-oxide reductase (cytochrome c): dmsA (SAMEA4384070_3346).
Molybdoenzyme molybdenum cofactor <=> Guanylyl molybdenum cofactor. Molybdoenzyme molybdenum cofactor + GTP <=> Guanylyl molybdenum cofactor + Diphosphate (R11581, EC 2.7.7.77). Catalysed by molybdenum cofactor guanylyltransferase: mobA (SAMEA4384070_4812).
Molybdoenzyme molybdenum cofactor <=> Cytidylyl molybdenum cofactor. Molybdoenzyme molybdenum cofactor + CTP <=> Cytidylyl molybdenum cofactor + Diphosphate (R11582, EC 2.7.7.76). Catalysed by molybdenum cofactor cytidylyltransferase: SAMEA4384070_4136.
Ureidoacrylate <=> Aminoacrylate. Ureidoacrylate + H2O <=> Aminoacrylate + Carbamate (R09980, EC 3.5.1.110). Catalysed by ureidoacrylate peracid hydrolase: rutB_1.
5-Oxoproline <=> L-Glutamate. ATP + 5-Oxoproline + 2 H2O <=> ADP + Orthophosphate + L-Glutamate (R00251, EC 3.5.2.9). Catalysed by 5-oxoprolinase (ATP-hydrolysing) subunit A: ybgL (SAMEA4384070_1307), SAMEA4384070_2045; 5-oxoprolinase (ATP-hydrolysing) subunit B: kipI_1 (SAMEA4384070_1305); 5-oxoprolinase (ATP-hydrolysing) subunit C: SAMEA4384070_1306, SAMEA4384070_2044.
Propanoate <=> Propanoyl-CoA. ATP + Propanoate + CoA <=> AMP + Diphosphate + Propanoyl-CoA (R00925, EC 6.2.1.1). Catalysed by acetyl-CoA synthetase: acs.
Propanoate <=> Propanoyl phosphate. ATP + Propanoate <=> ADP + Propanoyl phosphate (R01353, EC 2.7.2.1). Catalysed by acetate kinase: ackA.
D-Galactosamine 6-phosphate <=> D-Tagatose 6-phosphate. D-Galactosamine 6-phosphate + H2O <=> D-Tagatose 6-phosphate + Ammonia (R08365, EC 3.5.99.-). Catalysed by D-galactosamine 6-phosphate deaminase/isomerase: agaS (SAMEA4384070_4180).
D-Tagatose 6-phosphate <=> D-Tagatose 1,6-bisphosphate. D-Tagatose 6-phosphate + ATP <=> D-Tagatose 1,6-bisphosphate + ADP (R03236, EC 2.7.1.11). Catalysed by 6-phosphofructokinase 1: pfkA_1, pfkA_2.
D-Tagatose 1,6-bisphosphate <=> D-Glyceraldehyde 3-phosphate. D-Tagatose 1,6-bisphosphate <=> Glycerone phosphate + D-Glyceraldehyde 3-phosphate (R01069, EC 4.1.2.40). Catalysed by tagatose 1,6-diphosphate aldolase GatY/KbaY: kbaY (SAMEA4384070_4179); D-tagatose-1,6-bisphosphate aldolase subunit GatZ/KbaZ: kbaZ (SAMEA4384070_4181).
D-Tagatose 6-phosphate <=> D-Tagatose 1,6-bisphosphate. CTP + D-Tagatose 6-phosphate <=> CDP + D-Tagatose 1,6-bisphosphate (R03237, EC 2.7.1.11). Catalysed by 6-phosphofructokinase 1: pfkA_1, pfkA_2.
D-Tagatose 6-phosphate <=> D-Tagatose 1,6-bisphosphate. UTP + D-Tagatose 6-phosphate <=> UDP + D-Tagatose 1,6-bisphosphate (R03238, EC 2.7.1.11). Catalysed by 6-phosphofructokinase 1: pfkA_1, pfkA_2.
D-Tagatose 6-phosphate <=> D-Tagatose 1,6-bisphosphate. ITP + D-Tagatose 6-phosphate <=> IDP + D-Tagatose 1,6-bisphosphate (R03239, EC 2.7.1.11). Catalysed by 6-phosphofructokinase 1: pfkA_1, pfkA_2.
myo-Inositol 4-phosphate <=> myo-Inositol. myo-Inositol 4-phosphate + H2O <=> myo-Inositol + Orthophosphate (R01186, EC 3.1.3.25). Catalysed by myo-inositol-1(or 4)-monophosphatase: suhB_1, suhB_2.
Glycerone <=> Glycerone phosphate. Phosphoenolpyruvate + Glycerone <=> Pyruvate + Glycerone phosphate (R01012, EC 2.7.1.121). Catalysed by phosphoenolpyruvate---glycerone phosphotransferase subunit DhaK: dhaK_1 (SAMEA4384070_3610), dhaK_2 (SAMEA4384070_4243); phosphoenolpyruvate---glycerone phosphotransferase subunit DhaL: dhaL_1 (SAMEA4384070_3609), dhaL_2 (SAMEA4384070_4242); phosphoenolpyruvate---glycerone phosphotransferase subunit DhaM: dhaM (SAMEA4384070_4241).
4-Aminobutyraldehyde <=> 4-Aminobutanoate. 4-Aminobutyraldehyde + NAD+ + H2O <=> 4-Aminobutanoate + NADH + H+ (R02549, EC 1.2.1.19). Catalysed by aminobutyraldehyde dehydrogenase: prr_1, prr_2.
Putrescine <=> N-Acetylputrescine. Acetyl-CoA + Putrescine <=> CoA + N-Acetylputrescine (R01154, EC 2.3.1.57). Catalysed by diamine N-acetyltransferase: speG_2 (SAMEA4384070_3655).
Spermidine <=> 1,3-Diaminopropane + 4-Aminobutyraldehyde. Spermidine + Oxygen + H2O <=> 1,3-Diaminopropane + 4-Aminobutyraldehyde + Hydrogen peroxide (R01914, EC 1.5.99.6). Catalysed by spermidine dehydrogenase: SAMEA4384070_3751.
Spermidine <=> 1,3-Diaminopropane + 4-Aminobutyraldehyde. Spermidine + Acceptor + H2O <=> 1,3-Diaminopropane + 4-Aminobutyraldehyde + Reduced acceptor (R01915, EC 1.5.99.6). Catalysed by spermidine dehydrogenase: SAMEA4384070_3751.
5-Hydroxy-N-formylkynurenine <=> 5-Hydroxykynurenine. 5-Hydroxy-N-formylkynurenine + H2O <=> 5-Hydroxykynurenine + Formate (R04911, EC 3.5.1.9). Catalysed by arylformamidase: lip2_1, SAMEA4384070_3137.
3,4-Dihydroxymandelaldehyde <=> 3,4-Dihydroxyphenylethyleneglycol. 3,4-Dihydroxyphenylethyleneglycol + NAD+ <=> 3,4-Dihydroxymandelaldehyde + NADH + H+ (R04880, EC 1.1.1.1). Catalysed by S-(hydroxymethyl)glutathione dehydrogenase / alcohol dehydrogenase: frmA; acetaldehyde dehydrogenase / alcohol dehydrogenase: adhE; alcohol dehydrogenase, propanol-preferring: adhA.
Creatinine <=> N-Methylhydantoin. Creatinine + H2O <=> N-Methylhydantoin + Ammonia (R02922, EC 3.5.4.21). Catalysed by cytosine/creatinine deaminase: codA.
L-Glutamate 5-semialdehyde <=> L-Glutamate. L-Glutamate 5-semialdehyde + NAD+ + H2O <=> L-Glutamate + NADH + H+ (R00245, EC 1.2.1.88). Catalysed by RHH-type transcriptional regulator, proline utilization regulon repressor / proline dehydrogenase / delta 1-pyrroline-5-carboxylate dehydrogenase: putA.
3'-Phosphoadenylyl sulfate <=> Adenylyl sulfate. 3'-Phosphoadenylyl sulfate + H2O <=> Adenylyl sulfate + Orthophosphate (R00508, EC 3.1.3.7). Catalysed by 3'(2'), 5'-bisphosphate nucleotidase: cysQ (SAMEA4384070_0473).
Parapyruvate <=> Pyruvate. Parapyruvate <=> 2 Pyruvate (R00008, EC 4.1.3.17). Catalysed by 4-hydroxy-4-methyl-2-oxoglutarate aldolase: proA_1 (SAMEA4384070_0392), proA_3 (SAMEA4384070_2151).
D-Galactose <=> D-Tagatose (R13545, EC 5.3.1.4). Catalysed by L-arabinose isomerase: araA.
Lactose <=> alpha-D-Glucose + D-Galactose. Lactose + H2O <=> alpha-D-Glucose + D-Galactose (R01678, EC 3.2.1.23). Catalysed by beta-galactosidase: lacZ (SAMEA4384070_3267).
Raffinose <=> Sucrose. Raffinose + H2O <=> D-Galactose + Sucrose (R01103, EC 3.2.1.22). Catalysed by alpha-galactosidase: melA (SAMEA4384070_3148); alpha-galactosidase: agaA (SAMEA4384070_4176).
Raffinose <=> Melibiose. Raffinose + H2O <=> Melibiose + D-Fructose (R02410, EC 3.2.1.26). Catalysed by beta-fructofuranosidase: sacA, scrB.
Melibiose <=> D-Glucose. Melibiose + H2O <=> D-Galactose + D-Glucose (R01101, EC 3.2.1.22). Catalysed by alpha-galactosidase: melA; alpha-galactosidase: agaA.
Stachyose <=> D-Gal alpha 1->6D-Gal alpha 1->6D-Glucose. Stachyose + H2O <=> D-Gal alpha 1->6D-Gal alpha 1->6D-Glucose + D-Fructose (R03635, EC 3.2.1.26). Catalysed by beta-fructofuranosidase: sacA, scrB.
D-Gal alpha 1->6D-Gal alpha 1->6D-Glucose <=> D-Galactose. D-Gal alpha 1->6D-Gal alpha 1->6D-Glucose + H2O <=> D-Galactose + Melibiose (R05549, EC 3.2.1.22). Catalysed by alpha-galactosidase: melA; alpha-galactosidase: agaA.
Raffinose <=> Stachyose. Stachyose + H2O <=> Raffinose + D-Galactose (R03634, EC 3.2.1.22). Catalysed by alpha-galactosidase: melA; alpha-galactosidase: agaA.
sn-Glycerol 3-phosphate <=> Glycerone phosphate. sn-Glycerol 3-phosphate + NAD+ <=> Glycerone phosphate + NADH + H+ (R00842, EC 1.1.1.94). Catalysed by glycerol-3-phosphate dehydrogenase (NAD(P)+): gpsA (SAMEA4384070_4749).
sn-Glycerol 3-phosphate <=> Glycerone phosphate. sn-Glycerol 3-phosphate + NADP+ <=> Glycerone phosphate + NADPH + H+ (R00844, EC 1.1.1.94). Catalysed by glycerol-3-phosphate dehydrogenase (NAD(P)+): gpsA.
sn-Glycerol 3-phosphate <=> Glycerol. ATP + Glycerol <=> ADP + sn-Glycerol 3-phosphate (R00847, EC 2.7.1.30). Catalysed by glycerol kinase: glpK_1 (SAMEA4384070_0173), glpK_2 (SAMEA4384070_4732).
sn-Glycerol 3-phosphate <=> Glycerone phosphate. sn-Glycerol 3-phosphate + FAD <=> Glycerone phosphate + FADH2 (R00848, EC 1.1.5.3). Catalysed by glycerol-3-phosphate dehydrogenase: glpA (SAMEA4384070_0179), glpD (SAMEA4384070_4599); glycerol-3-phosphate dehydrogenase subunit B: glpB (SAMEA4384070_0180); glycerol-3-phosphate dehydrogenase subunit C: glpC (SAMEA4384070_0181).
sn-Glycerol 3-phosphate <=> 1-Acyl-sn-glycerol 3-phosphate. Acyl phosphate + sn-Glycerol 3-phosphate <=> 1-Acyl-sn-glycerol 3-phosphate + Orthophosphate (R12241, EC 2.3.1.275). Catalysed by acyl phosphate:glycerol-3-phosphate acyltransferase: plsY (SAMEA4384070_4259).
1-Organyl-2-lyso-sn-glycero-3-phosphocholine <=> 1-Radyl-2-acyl-sn-glycero-3-phosphocholine. 1-Radyl-2-acyl-sn-glycero-3-phosphocholine + H2O <=> 1-Organyl-2-lyso-sn-glycero-3-phosphocholine + Carboxylate (R07387, EC 3.1.1.4). Catalysed by phospholipase A1/A2: pldA.
1,2-Diacyl-sn-glycerol <=> Phosphatidate. ATP + 1,2-Diacyl-sn-glycerol <=> ADP + Phosphatidate (R02240, EC 2.7.1.107). Catalysed by diacylglycerol kinase (ATP): dgkA (SAMEA4384070_4429).
N-Acetyl-D-glucosamine 6-phosphate <=> D-Glucosamine 6-phosphate. N-Acetyl-D-glucosamine 6-phosphate + H2O <=> D-Glucosamine 6-phosphate + Acetate (R02059, EC 3.5.1.25). Catalysed by N-acetylglucosamine-6-phosphate deacetylase: nagA (SAMEA4384070_1281).
N-Acetyl-D-glucosamine 6-phosphate <=> N-Acetyl-D-mannosamine 6-phosphate (R02087, EC 5.1.3.9). Catalysed by N-acylglucosamine-6-phosphate 2-epimerase: nanE (SAMEA4384070_1716).
N-Acetyl-D-glucosamine 6-phosphate <=> N-Acetylmuramic acid 6-phosphate. (R)-Lactate + N-Acetyl-D-glucosamine 6-phosphate <=> N-Acetylmuramic acid 6-phosphate + H2O (R08555, EC 4.2.1.126). Catalysed by N-acetylmuramic acid 6-phosphate etherase: murQ (SAMEA4384070_3772).
3-(Methylthio)propanoate <=> 1,2-Dihydroxy-5-(methylthio)pent-1-en-3-one. 1,2-Dihydroxy-5-(methylthio)pent-1-en-3-one + Oxygen <=> 3-(Methylthio)propanoate + Formate + CO (R07363, EC 1.13.11.53). Catalysed by 1,2-dihydroxy-3-keto-5-methylthiopentene dioxygenase: mtnD.
Lactosylceramide <=> Globotriaosylceramide. H2O + Globotriaosylceramide <=> D-Galactose + Lactosylceramide (R05961, EC 3.2.1.22). Catalysed by alpha-galactosidase: melA; alpha-galactosidase: agaA.
Globotriaosylceramide <=> Globoside. H2O + Globoside <=> N-Acetyl-D-galactosamine + Globotriaosylceramide (R05963, EC 3.2.1.52). Catalysed by hexosaminidase: exo_I, chb.
GM3 <=> GM2. GM2 + H2O <=> GM3 + N-Acetyl-D-galactosamine (R06004, EC 3.2.1.52). Catalysed by hexosaminidase: exo_I, chb.
5-Dehydro-4-deoxy-D-glucuronate <=> (4S)-4,6-Dihydroxy-2,5-dioxohexanoate (R04383, EC 5.3.1.17). Catalysed by 4-deoxy-L-threo-5-hexosulose-uronate ketol-isomerase: kduI (SAMEA4384070_2182).
4-Deoxy-L-threo-hex-4-enopyranuronate <=> 5-Dehydro-4-deoxy-D-glucuronate (R13196, EC 4.2.99.25). Catalysed by unsaturated pyranuronate lyase: SAMEA4384070_2299, SAMEA4384070_3444.
Ethanolamine <=> Acetaldehyde. Ethanolamine <=> Acetaldehyde + Ammonia (R00749, EC 4.3.1.7). Catalysed by ethanolamine ammonia-lyase large subunit: eutB (SAMEA4384070_3567); ethanolamine ammonia-lyase small subunit: eutC (SAMEA4384070_3566).
CDP-diacylglycerol <=> Phosphatidylglycerophosphate. CDP-diacylglycerol + sn-Glycerol 3-phosphate <=> CMP + Phosphatidylglycerophosphate (R01801, EC 2.7.8.5). Catalysed by CDP-diacylglycerol---glycerol-3-phosphate 3-phosphatidyltransferase: pgsA (SAMEA4384070_1877).
Phosphatidylglycerophosphate <=> Phosphatidylglycerol. Phosphatidylglycerophosphate + H2O <=> Phosphatidylglycerol + Orthophosphate (R02029, EC 3.1.3.27). Catalysed by phosphatidylglycerophosphatase A: pgpA (SAMEA4384070_1100); phosphatidylglycerophosphatase B: pgpB (SAMEA4384070_2696).
Cardiolipin <=> Phosphatidylglycerol. 2 Phosphatidylglycerol <=> Cardiolipin + Glycerol (R07390, EC 2.7.8.-). Catalysed by cardiolipin synthase A/B: cls_2 (SAMEA4384070_2735).
D-Glucose 6-phosphate <=> D-Glucose. ATP + D-Glucose <=> ADP + D-Glucose 6-phosphate (R00299, EC 2.7.1.2). Catalysed by glucokinase: glk.
D-Glucose 6-phosphate <=> D-Fructose 6-phosphate (R00771, EC 5.3.1.9). Catalysed by glucose-6-phosphate isomerase: pgi.
Lactosylceramide <=> Glucosylceramide. Lactosylceramide + H2O <=> Glucosylceramide + D-Galactose (R03355, EC 3.2.1.23). Catalysed by beta-galactosidase: lacZ.
Lactosylceramide sulfate <=> Gangliotriaosylceramide-II3 sulfate. Gangliotriaosylceramide-II3 sulfate + H2O <=> Lactosylceramide sulfate + N-Acetyl-D-galactosamine (R12963, EC 3.2.1.52). Catalysed by hexosaminidase: exo_I, chb.
Glutathione <=> Cys-Gly. Glutathione + H2O <=> Cys-Gly + L-Glutamate (R00494, EC 3.4.19.13). Catalysed by gamma-glutamyltranspeptidase / glutathione hydrolase: ggt_1 (SAMEA4384070_1086), ggt_2 (SAMEA4384070_2534).
Cys-Gly <=> Glycine + L-Cysteine. Cys-Gly + H2O <=> L-Cysteine + Glycine (R00899, EC 3.4.11.1, 3.4.11.2, 3.4.11.23, 3.4.13.-). Catalysed by leucyl aminopeptidase: pepA (SAMEA4384070_0576); aminopeptidase N: pepN (SAMEA4384070_1773); dipeptidase D: pepD (SAMEA4384070_0993); PepB aminopeptidase: pepB (SAMEA4384070_3733).
Glutathione <=> (5-L-Glutamyl)-L-amino acid. Glutathione + L-Amino acid <=> Cys-Gly + (5-L-Glutamyl)-L-amino acid (R01262, EC 2.3.2.2). Catalysed by gamma-glutamyltranspeptidase / glutathione hydrolase: ggt_1, ggt_2.
Glutathione <=> R-S-Glutathione. RX + Glutathione <=> Halide + R-S-Glutathione (R03522, EC 2.5.1.18). Catalysed by glutathione S-transferase: gstB_2 (SAMEA4384070_1667), gstA (SAMEA4384070_2286), gstB_3 (SAMEA4384070_3139), yfcF (SAMEA4384070_4269), yfcG_3 (SAMEA4384070_4397).
R-S-Glutathione <=> R-S-Cysteinylglycine. R-S-Glutathione + H2O <=> R-S-Cysteinylglycine + L-Glutamate (R03916, EC 2.3.2.2). Catalysed by gamma-glutamyltranspeptidase / glutathione hydrolase: ggt_1, ggt_2.
R-S-Cysteinylglycine <=> S-Substituted L-cysteine. R-S-Cysteinylglycine + H2O <=> S-Substituted L-cysteine + Glycine (R04951, EC 3.4.11.1, 3.4.11.2, 3.4.11.23, 3.4.13.-). Catalysed by leucyl aminopeptidase: pepA; aminopeptidase N: pepN; dipeptidase D: pepD; PepB aminopeptidase: pepB.
Glutathione disulfide <=> Glutathione. 2 Glutathione + NADP+ <=> Glutathione disulfide + NADPH + H+ (R00115, EC 1.8.1.7). Catalysed by glutathione reductase (NADPH): gor (SAMEA4384070_4658).
Glutathione <=> 5-Oxoproline + Cys-Gly. Glutathione <=> Cys-Gly + 5-Oxoproline (R11861, EC 4.3.2.7). Catalysed by glutathione-specific gamma-glutamylcyclotransferase: SAMEA4384070_2935.
Glutathione disulfide <=> Glutathione. Hydrogen peroxide + 2 Glutathione <=> Glutathione disulfide + 2 H2O (R00274, EC 1.11.1.9). Catalysed by glutathione peroxidase: bsaA_1 (SAMEA4384070_2210), bsaA_2 (SAMEA4384070_2229).
Glutathione disulfide <=> Glutathione. 2 Glutathione + ROOH <=> Glutathione disulfide + H2O + ROH (R12578, EC 1.11.1.27). Catalysed by glutathione-dependent peroxiredoxin: SAMEA4384070_4710.
L-Fucono-1,5-lactone <=> L-Fuconate. L-Fucono-1,5-lactone + H2O <=> L-Fuconate (R10689, EC 3.1.1.120). Catalysed by L-fucono-1,5-lactonase: SAMEA4384070_0668.
Nitroalkane <=> Nitrite. Ethylnitronate + Oxygen + Reduced FMN <=> Acetaldehyde + Nitrite + FMN + H2O (R00025, EC 1.13.12.16). Catalysed by nitronate monooxygenase: SAMEA4384070_3270.
Peptide <=> L-Proline. Peptide + H2O <=> L-Proline + Peptide (R00135, EC 3.4.11.5). Catalysed by proline iminopeptidase: pip (SAMEA4384070_1980).
4-Carboxy-4-hydroxy-2-oxoadipate <=> Oxaloacetate. 4-Carboxy-4-hydroxy-2-oxoadipate <=> Oxaloacetate + Pyruvate (R00350, EC 4.1.3.17). Catalysed by 4-hydroxy-4-methyl-2-oxoglutarate aldolase: proA_1, proA_3.
4-Hydroxy-2-oxoglutarate <=> Glyoxylate. 4-Hydroxy-2-oxoglutarate <=> Pyruvate + Glyoxylate (R00470, EC 4.1.3.42). Catalysed by 2-dehydro-3-deoxyphosphogluconate aldolase / (4S)-4-hydroxy-2-oxoglutarate aldolase: eda_1, eda_2.
L-Asparagine <=> L-Aspartate. ATP + L-Aspartate + Ammonia <=> AMP + Diphosphate + L-Asparagine (R00483, EC 6.3.1.1). Catalysed by aspartate--ammonia ligase: asnA (SAMEA4384070_4830).
L-Asparagine <=> L-Aspartate. L-Asparagine + H2O <=> L-Aspartate + Ammonia (R00485, EC 3.5.1.1). Catalysed by L-asparaginase: ansB_1 (SAMEA4384070_1744), ansB_2 (SAMEA4384070_2533), ansA (SAMEA4384070_2768); L-asparaginase / beta-aspartyl-peptidase: iaaA (SAMEA4384070_1588).
L-Asparagine <=> L-Aspartate. ATP + L-Aspartate + L-Glutamine + H2O <=> AMP + Diphosphate + L-Asparagine + L-Glutamate (R00578, EC 6.3.5.4). Catalysed by asparagine synthase (glutamine-hydrolysing): asnB (SAMEA4384070_1277).
ITP <=> IDP. ITP + H2O <=> IDP + Orthophosphate (R00719, EC 3.6.1.73). Catalysed by inosine/xanthosine triphosphatase: yjjX (SAMEA4384070_0705).
ITP <=> IMP. ITP + H2O <=> IMP + Diphosphate (R00720, EC 3.6.1.66). Catalysed by XTP/dITP diphosphohydrolase: rdgB; nucleoside triphosphate diphosphatase: mazG.
ITP <=> IDP. ATP + IDP <=> ADP + ITP (R00722, EC 2.7.4.6). Catalysed by nucleoside-diphosphate kinase: ndk.
Ethanol <=> Acetaldehyde. Ethanol + NADP+ <=> Acetaldehyde + NADPH + H+ (R00746, EC 1.1.1.2). Catalysed by alcohol dehydrogenase (NADP+): yahK_1 (SAMEA4384070_3306), yahK_2 (SAMEA4384070_4413).
Ethanol <=> Acetaldehyde. Ethanol + NAD+ <=> Acetaldehyde + NADH + H+ (R00754, EC 1.1.1.1). Catalysed by S-(hydroxymethyl)glutathione dehydrogenase / alcohol dehydrogenase: frmA; acetaldehyde dehydrogenase / alcohol dehydrogenase: adhE; alcohol dehydrogenase, propanol-preferring: adhA.
Mannitol <=> D-Fructose. Mannitol + NAD+ <=> D-Fructose + NADH + H+ (R00868, EC 1.1.1.11). Catalysed by D-arabinitol 4-dehydrogenase: mtlK_1 (SAMEA4384070_2617).
D-Ribose <=> D-Ribose 5-phosphate. ATP + D-Ribose <=> ADP + D-Ribose 5-phosphate (R01051, EC 2.7.1.15). Catalysed by ribokinase: rbsK_1 (SAMEA4384070_1677), rbsK_2 (SAMEA4384070_4822).
ADP-ribose <=> D-Ribose 5-phosphate. ADP-ribose + H2O <=> AMP + D-Ribose 5-phosphate (R01054, EC 3.6.1.13, 3.6.1.-). Catalysed by ADP-ribose diphosphatase: nudF (SAMEA4384070_4238); ADP compounds hydrolase: nudE (SAMEA4384070_4571).
Butanal <=> Butanoyl-CoA. Butanal + CoA + NAD+ <=> Butanoyl-CoA + NADH + H+ (R01172, EC 1.2.1.10). Catalysed by acetaldehyde dehydrogenase / alcohol dehydrogenase: adhE.
2-Oxosuccinamate <=> Oxaloacetate. 2-Oxosuccinamate + H2O <=> Oxaloacetate + Ammonia (R00348, EC 3.5.1.3). Catalysed by omega-amidase: ramA_1.
Phenyllactate <=> Phenylpyruvate. Phenyllactate + NAD+ <=> Phenylpyruvate + NADH + H+ (R01370, EC 1.1.1.237). Catalysed by hydroxycarboxylate dehydrogenase B: ybiC_2 (SAMEA4384070_2085).
Phenyllactate <=> Phenylpyruvate. Phenyllactate + NADP+ <=> Phenylpyruvate + NADPH + H+ (R01371, EC 1.1.1.237). Catalysed by hydroxycarboxylate dehydrogenase B: ybiC_2.
5-Methylcytosine <=> Thymine. 5-Methylcytosine + H2O <=> Thymine + Ammonia (R01411, EC 3.5.4.1). Catalysed by cytosine/creatinine deaminase: codA.
D-Xylose <=> D-Xylulose (R01432, EC 5.3.1.5). Catalysed by xylose isomerase: xylA.
Cob(I)alamin <=> Cobamide coenzyme. ATP + Cob(I)alamin <=> Triphosphate + Cobamide coenzyme (R01492, EC 2.5.1.17). Catalysed by cob(I)alamin adenosyltransferase: btuR.
Deoxycytidine <=> dCMP. dCMP + H2O <=> Deoxycytidine + Orthophosphate (R01664, EC 3.1.3.5, 3.1.3.89). Catalysed by 5'-nucleotidase: nagD; 5'/3'-nucleotidase: surE; 5'-deoxynucleotidase: yfbR; 5'-nucleotidase / UDP-sugar diphosphatase: ushA.
Pyridoxal <=> Pyridoxine. Pyridoxine + NADP+ <=> Pyridoxal + NADPH + H+ (R01708, EC 1.1.1.65). Catalysed by pyridoxine 4-dehydrogenase: ydbC (SAMEA4384070_3809).
Pyridoxal <=> Pyridoxamine. Pyridoxamine + H2O + Oxygen <=> Pyridoxal + Ammonia + Hydrogen peroxide (R01710, EC 1.4.3.5). Catalysed by pyridoxamine 5'-phosphate oxidase: pdxH.
Pyridoxal <=> Pyridoxine. Pyridoxine + Oxygen <=> Pyridoxal + Hydrogen peroxide (R01711, EC 1.4.3.5). Catalysed by pyridoxamine 5'-phosphate oxidase: pdxH.
(R)-S-Lactoylglutathione <=> (R)-Lactate. (R)-S-Lactoylglutathione + H2O <=> Glutathione + (R)-Lactate (R01736, EC 3.1.2.6). Catalysed by hydroxyacylglutathione hydrolase: gloB (SAMEA4384070_0941), SAMEA4384070_1767.
2-Keto-D-gluconic acid <=> D-Gluconic acid. D-Gluconic acid + NADP+ <=> 2-Keto-D-gluconic acid + NADPH + H+ (R01739, EC 1.1.1.215). Catalysed by glyoxylate/hydroxypyruvate/2-ketogluconate reductase: ghrB_1.
2-Keto-D-gluconic acid <=> D-Gluconic acid. D-Gluconic acid + FAD <=> 2-Keto-D-gluconic acid + FADH2 (R01741, EC 1.1.99.3). Catalysed by gluconate 2-dehydrogenase alpha chain: SAMEA4384070_2193; gluconate 2-dehydrogenase gamma chain: SAMEA4384070_2192.
O-Acetyl-L-homoserine <=> L-Homoserine. Acetyl-CoA + L-Homoserine <=> CoA + O-Acetyl-L-homoserine (R01776, EC 2.3.1.31). Catalysed by homoserine O-succinyltransferase/O-acetyltransferase: metA.
Quinate <=> 3-Dehydroquinate. Quinate + PQQ <=> PQQH2 + 3-Dehydroquinate (R01873, EC 1.1.5.8). Catalysed by quinate dehydrogenase (quinone): quiA.
O-Acetyl-L-homoserine <=> L-Homocysteine. O-Acetyl-L-homoserine + Thiosulfate + Thioredoxin + H+ <=> L-Homocysteine + Sulfite + Thioredoxin disulfide + Acetate (R02026). Catalysed by cystathionine gamma-synthase: metB.
Mannitol <=> D-Mannitol 1-phosphate. D-Mannitol 1-phosphate + H2O <=> Mannitol + Orthophosphate (R02167, EC 3.1.3.22). Catalysed by mannitol-1-/sugar-/sorbitol-6-phosphatase: yfbT (SAMEA4384070_3429); mannitol-1-/sugar-/sorbitol-6-/2-deoxyglucose-6-phosphatase: yniC (SAMEA4384070_2183).
D-Mannitol 1-phosphate <=> D-Fructose 6-phosphate. D-Mannitol 1-phosphate + NAD+ <=> D-Fructose 6-phosphate + NADH + H+ (R00758, EC 1.1.1.17). Catalysed by mannitol-1-phosphate 5-dehydrogenase: mtlD (SAMEA4384070_0040).
(S)-Lactaldehyde <=> (S)-Lactate. (S)-Lactaldehyde + NAD+ + H2O <=> (S)-Lactate + NADH + H+ (R01446, EC 1.2.1.22). Catalysed by lactaldehyde dehydrogenase / glycolaldehyde dehydrogenase: aldA.
Arachidonate <=> Phosphatidylcholine. Phosphatidylcholine + H2O <=> 1-Acyl-sn-glycero-3-phosphocholine + Arachidonate (R01317, EC 3.1.1.4). Catalysed by phospholipase A1/A2: pldA.
Nicotinamide-beta-riboside <=> Nicotinamide. Nicotinamide-beta-riboside + Orthophosphate <=> Nicotinamide + alpha-D-Ribose 1-phosphate (R02294, EC 2.4.2.1). Catalysed by purine-nucleoside phosphorylase: deoD.
Nicotinamide-beta-riboside <=> Nicotinamide D-ribonucleotide. Nicotinamide D-ribonucleotide + H2O <=> Nicotinamide-beta-riboside + Orthophosphate (R02323, EC 3.1.3.5). Catalysed by 5'-nucleotidase: nagD; 5'/3'-nucleotidase: surE; 5'-nucleotidase / UDP-sugar diphosphatase: ushA.
Nicotinamide D-ribonucleotide <=> NAD+. NAD+ + H2O <=> AMP + Nicotinamide D-ribonucleotide (R00103, EC 3.6.1.22, 3.6.1.9). Catalysed by NAD+ diphosphatase: nudC; nucleoside triphosphate diphosphatase: mazG.
Nicotinamide D-ribonucleotide <=> NAD+. ATP + Nicotinamide D-ribonucleotide <=> Diphosphate + NAD+ (R00137, EC 2.7.7.1, 2.7.7.18). Catalysed by nicotinate-nucleotide adenylyltransferase: nadD; HTH-type transcriptional regulator, transcriptional repressor of NAD biosynthesis genes: nadR.
Nicotinamide D-ribonucleotide <=> Nicotinate D-ribonucleotide. Nicotinamide D-ribonucleotide + H2O <=> Nicotinate D-ribonucleotide + Ammonia (R02322, EC 3.5.1.42). Catalysed by nicotinamide-nucleotide amidase: ygaD (SAMEA4384070_0874).
Nicotinamide-beta-riboside <=> Nicotinamide D-ribonucleotide. ATP + Nicotinamide-beta-riboside <=> ADP + Nicotinamide D-ribonucleotide (R02324, EC 2.7.1.22). Catalysed by HTH-type transcriptional regulator, transcriptional repressor of NAD biosynthesis genes: nadR.
L-Rhamnose <=> L-Rhamnulose (R02437, EC 5.3.1.14). Catalysed by L-rhamnose isomerase: rhaA (SAMEA4384070_2468).
L-Rhamnulose <=> L-Rhamnulose 1-phosphate. ATP + L-Rhamnulose <=> ADP + L-Rhamnulose 1-phosphate (R03014, EC 2.7.1.5). Catalysed by rhamnulokinase: rhaB.
L-Rhamnulose 1-phosphate <=> Glycerone phosphate. L-Rhamnulose 1-phosphate <=> Glycerone phosphate + (S)-Lactaldehyde (R02263, EC 4.1.2.19). Catalysed by rhamnulose-1-phosphate aldolase: rhaD.
Deoxycytidine <=> Deoxyuridine. Deoxycytidine + H2O <=> Deoxyuridine + Ammonia (R02485, EC 3.5.4.5). Catalysed by cytidine deaminase: cdd.
Deoxyuridine <=> dUMP. ATP + Deoxyuridine <=> ADP + dUMP (R02099, EC 2.7.1.21). Catalysed by thymidine kinase: tdk.
Deoxyuridine <=> dUMP. dUMP + H2O <=> Deoxyuridine + Orthophosphate (R02102, EC 3.1.3.5, 3.1.3.89). Catalysed by 5'-nucleotidase: nagD; 5'/3'-nucleotidase: surE; 5'-deoxynucleotidase: yfbR; 5'-nucleotidase / UDP-sugar diphosphatase: ushA.
Deoxyuridine <=> Uracil. Deoxyuridine + Orthophosphate <=> Uracil + 2-Deoxy-D-ribose 1-phosphate (R02484, EC 2.4.2.3, 2.4.2.4, 2.4.2.1). Catalysed by uridine phosphorylase: udp; thymidine phosphorylase: deoA; purine-nucleoside phosphorylase: deoD.
(R)-Lactaldehyde <=> Methylglyoxal. (R)-Lactaldehyde + NAD+ <=> Methylglyoxal + NADH + H+ (R02527, EC 1.1.1.79). Catalysed by glyoxylate/hydroxypyruvate reductase: ghrA_1, ghrA_2.
(R)-S-Lactoylglutathione <=> Methylglyoxal. (R)-S-Lactoylglutathione <=> Glutathione + Methylglyoxal (R02530, EC 4.4.1.5). Catalysed by lactoylglutathione lyase: gloA_1 (SAMEA4384070_2267), gloA_2 (SAMEA4384070_2678).
Mannitol <=> D-Mannitol 1-phosphate. Protein N(pi)-phospho-L-histidine + Mannitol <=> Protein histidine + D-Mannitol 1-phosphate (R02704, EC 2.7.1.197). Catalysed by mannitol PTS system EIICBA or EIICB component: mtlA (SAMEA4384070_0039).
beta-D-Fructose 6-phosphate <=> alpha-D-Glucose 6-phosphate. alpha-D-Glucose 6-phosphate <=> beta-D-Fructose 6-phosphate (R02740, EC 5.3.1.9). Catalysed by glucose-6-phosphate isomerase: pgi.
2-Deoxy-D-ribose 1-phosphate <=> 2-Deoxy-D-ribose 5-phosphate (R02749, EC 5.4.2.7). Catalysed by phosphopentomutase: deoB.
2-Deoxy-D-ribose 5-phosphate <=> D-Glyceraldehyde 3-phosphate. 2-Deoxy-D-ribose 5-phosphate <=> D-Glyceraldehyde 3-phosphate + Acetaldehyde (R01066, EC 4.1.2.4). Catalysed by deoxyribose-phosphate aldolase: deoC (SAMEA4384070_0689), deoC1 (SAMEA4384070_1676).
2-Deoxy-D-ribose 5-phosphate <=> Deoxyribose. 2-Deoxy-D-ribose 5-phosphate + ADP <=> Deoxyribose + ATP (R02750, EC 2.7.1.15, 2.7.1.229). Catalysed by ribokinase: rbsK_1, rbsK_2.
3-Oxoacyl-[acyl-carrier protein] <=> (3R)-3-Hydroxyacyl-[acyl-carrier protein]. (3R)-3-Hydroxyacyl-[acyl-carrier protein] + NADP+ <=> 3-Oxoacyl-[acyl-carrier protein] + NADPH + H+ (R02767, EC 1.1.1.100). Catalysed by 3-oxoacyl-[acyl-carrier protein] reductase: fabG_1, budC, fabG_3, fabG_5, fabG_8, fabG_10, SAMEA4384070_4401.
(3R)-3-Hydroxyacyl-[acyl-carrier protein] <=> trans-2,3-Dehydroacyl-[acyl-carrier protein]. (3R)-3-Hydroxyacyl-[acyl-carrier protein] <=> trans-2,3-Dehydroacyl-[acyl-carrier protein] + H2O (R10208, EC 4.2.1.59). Catalysed by 3-hydroxyacyl-[acyl-carrier protein] dehydratase / trans-2-decenoyl-[acyl-carrier protein] isomerase: fabA; 3-hydroxyacyl-[acyl-carrier-protein] dehydratase: fabZ_2, fabZ_3.
UDP-N-acetylmuramoyl-L-alanine <=> UDP-N-acetylmuramoyl-L-alanyl-D-glutamate. ATP + UDP-N-acetylmuramoyl-L-alanine + D-Glutamate <=> ADP + Orthophosphate + UDP-N-acetylmuramoyl-L-alanyl-D-glutamate (R02783, EC 6.3.2.9). Catalysed by UDP-N-acetylmuramoylalanine--D-glutamate ligase: murD (SAMEA4384070_0783).

The pathway described above: Metabolic pathways - Serratia ficaria
KEGG pathway sfj01100
